glycine betaine degradation III in an organism or community that the file does not name
Subsystem of ecoli_k12 (kshitijtandon/fisabio-gapseq-workshop), a genome-scale metabolic model of an organism or community that the file does not name. It holds 5 reactions and 4 genes.

1. L-serine ammonia-lyase (rxn00165_c0), EC 4.3.1.19, 4.2.1.16
   L-Serine → Pyruvate + NH3  (cytosol)
   Genes: NP_417587.1 or YP_026204.1 or NP_418220.1

2. L-Serine hydro-lyase (deaminating) (rxn00426_c0), EC 4.3.1.17, 4.2.1.13
   L-Serine ⇌ H2O + Dehydroalanine  (cytosol)
   Genes: NP_417587.1 or YP_026204.1

3. 2-Aminoacrylate aminohydrolase (rxn14245_c0), EC 4.3.1.17, 4.2.1.13
   H2O + Dehydroalanine → Pyruvate + NH3  (cytosol)
   Genes: NP_417587.1 or YP_026204.1

4. 5,10-Methylenetetrahydrofolate:glycine hydroxymethyltransferase (rxn00692_c0), EC 2.1.2.1
   H2O + Glycine + 5-10-Methylenetetrahydrofolate ⇌ L-Serine + Tetrahydrofolate  (cytosol)
   Genes: NP_417046.1

5. 5,10-methylenetetrahydromethanopterin:glycine hydroxymethyltransferase (rxn15964_c0), EC 2.1.2.1
   L-Serine + H4MPT → H2O + Glycine + 5,10-Methylenetetrahydromethanopterin  (cytosol)
   Genes: NP_417046.1 Closed in the default model.

Genes: NP_417587.1, YP_026204.1, NP_418220.1, NP_417046.1